Drug metabolism in Homo sapiens (part 1 of 4)
Subsystem of blankName (saracardoso/Metabolic_Models), a genome-scale metabolic model of Homo sapiens. It holds 572 reactions and 55 genes.

- 1'-OH-midazolam-glucuronide [extracellular] → 1'-OH-midazolam-glucuronide [cytosol]. uptake of 1-OH-midazolam-glucuronide into hepatocytes, no gene assigned. PMID 17498391. Closed in the default model.
- 2 CoA + 2 FAD + 2 H2O + 2 NAD+ + 3'-S-hydroxy-pravastatin-CoA → 2 acetyl-CoA + 2 FADH2 + 2 H+ + 2 NADH + O2 + 3'-S-hydroxy-pravastatin-tetranor-CoA in the mitochondria. beta oxidation of 3-S-hydroxy-pravastatin-CoA to tatranor-CoA derivative in hepatocytes, mitochondria (EC 1.3.99.-, 4.2.1.17, 1.1.1.211, 2.3.1.16), encoded by ACADVL or HADHA or HADHB. PMID 1680649.
- 3'-S-hydroxy-pravastatin-tetranor-CoA [mitochondria] ⇌ 3'-S-hydroxy-pravastatin-tetranor-CoA [cytosol]. 3HPVSTETCOAitm, no gene assigned.
- 3'-S-hydroxy-pravastatin-tetranor-CoA [peroxisome] ⇌ 3'-S-hydroxy-pravastatin-tetranor-CoA [cytosol]. 3HPVSTETCOAitx, no gene assigned.
- H2O + 3'-S-hydroxy-pravastatin-tetranor-CoA → CoA + H+ + 3'-S-hydroxy-pravastatin-tetranor in the cytosol. 3HPVSTEThc, no gene assigned.
- ATP [cytosol] + H2O [cytosol] + 3'-S-hydroxy-pravastatin-tetranor [cytosol] → ADP [cytosol] + H+ [cytosol] + Pi [cytosol] + 3'-S-hydroxy-pravastatin-tetranor [extracellular]. efflux of 3-S-hydroxy-pravastatin-tetranor into bile, encoded by ABCC2 or ABCB11 or ABCG2. PMID 16714062, 17177112. Closed in the default model.
- 3'-S-hydroxy-pravastatin-tetranor [cytosol] ⇌ 3'-S-hydroxy-pravastatin-tetranor [extracellular]. exit of 3-S-hydroxy-pravastatin-tetranor into hepatic vein, no gene assigned. PMID 1680649, 11192473, 9804052, 16714062, 18563955.
- SAM + 3-hydroxy-acetaminophen → H+ + SAH + 3-methoxy-acetaminophen in the cytosol. formation of 3-methoxy-acetaminophen in hepatocytes, no gene assigned. PMID 6705983, 3936286, 12418493. Closed in the default model.
- PAPS + SAH + 3-methoxy-acetaminophen → PAP + SAM + sulphate-conjugate-3-methoxy-acetaminophen in the cytosol. sulphation of 3-methoxy-acetaminophen in hepatocytes, no gene assigned. PMID 1026559, 11215692. Closed in the default model.
- ATP [cytosol] + H2O [cytosol] + sulphate-conjugate-3-methoxy-acetaminophen [cytosol] → ADP [cytosol] + H+ [cytosol] + Pi [cytosol] + sulphate-conjugate-3-methoxy-acetaminophen [extracellular]. efflux of sulphate-conjugate-3-methoxy-acetaminophen into hepatic vein, no gene assigned. PMID 1026559, 11215692. Closed in the default model.
- 3-methoxy-acetaminophen [cytosol] → 3-methoxy-acetaminophen [endoplasmic reticulum]. 3MEACMPitr, no gene assigned. Closed in the default model.
- SAH + UDP-glucuronate + 3-methoxy-acetaminophen → SAM + UDP + glucuronide-conjugate of 3-methoxy-acetaminophen in the endoplasmic reticulum. glucuronidation of 3-methoxy-acetaminophen in hepatocytes (EC 2.4.1.17), encoded by UGT1A6 or UGT1A9 or UGT1A1. PMID 1026559, 11215692. Closed in the default model.
- ATP [cytosol] + H2O [cytosol] + 3-hydroxy-acetaminophen [cytosol] → ADP [cytosol] + H+ [cytosol] + Pi [cytosol] + 3-hydroxy-acetaminophen [extracellular]. efflux of 3-OH-acetaminophen into hepatic vein, no gene assigned. PMID 1026559, 11215692. Closed in the default model.
- H+ + NADPH + O2 + 3-alpha-iso-pravastatin → H2O + NADP+ + 5,6-epoxy-3-alpha-iso-pravastatin in the endoplasmic reticulum. oxidation of 3-alpha-iso-pravastatin to 5,6-epoxy-3-alpha-iso-pravastatin in hepatocytes (EC 1.14.13.-), encoded by CYP3A4. PMID 9929499, 1680649, 9804052, 11192474. Closed in the default model.
- 5,6-epoxy-3-alpha-iso-pravastatin [endoplasmic reticulum] → 5,6-epoxy-3-alpha-iso-pravastatin [cytosol]. 56EPPVSitr, no gene assigned. Closed in the default model.
- ATP [cytosol] + H2O [cytosol] + 5,6-epoxy-3-alpha-iso-pravastatin [cytosol] → ADP [cytosol] + H+ [cytosol] + Pi [cytosol] + 5,6-epoxy-3-alpha-iso-pravastatin [extracellular]. efflux of 5,6-epoxy-3-alpha-iso-pravastatin into bile, encoded by ABCC2 or ABCB11 or ABCG2. PMID 16714062, 17177112. Closed in the default model.
- 5,6-epoxy-3-alpha-iso-pravastatin [cytosol] → 5,6-epoxy-3-alpha-iso-pravastatin [extracellular]. exit of 5,6-epoxy-3-alpha-iso-pravastatin into hepatic vein, no gene assigned. PMID 1680649, 11192473, 9804052, 16714062, 18563955. Closed in the default model.
- 5-hydroxy-fluvastatin-glucuronide [cytosol] → 5-hydroxy-fluvastatin-glucuronide [extracellular]. exit of 5-hydroxy-fluvastatin-glucuronide into hepatic vein for excretion in urine, no gene assigned. PMID 8104114, 11368292. Closed in the default model.
- H2O + 6'-beta-carboxy-simvastatin-lactone form → H+ + 6'-beta-carboxy-simvastatin-acid form in the cytosol. conversion of 6-beta-carboxy simvastatin lactone to acid form (EC 3.1.1.2), encoded by PON3. PMID 1976071, 9321523. Closed in the default model.
- ATP [cytosol] + H2O [cytosol] + 6'-beta-carboxy-simvastatin-acid form [cytosol] → ADP [cytosol] + H+ [cytosol] + Pi [cytosol] + 6'-beta-carboxy-simvastatin-acid form [extracellular]. efflux of 6-beta-carboxy-simvastatin-acid form into bile, no gene assigned. Closed in the default model.
- 6'-beta-hydroxy-lovastatin lactone form [extracellular] ⇌ 6'-beta-hydroxy-lovastatin lactone form [cytosol]. uptake of 6-beta-hydroxy-lovastatin by hepatocytes, no gene assigned. PMID 16714062, 19785645.
- H2O + 6'-beta-hydroxy-lovastatin lactone form → H+ + 6'-beta-hydroxy-lovastatin-acid form in the cytosol. conversion of lactone form of 6-beta-hydroxy-lovastatin to acid form (EC 3.1.1.2), encoded by PON3. PMID 7905377.
- 6'-beta-hydroxy-lovastatin-acid form → 3'-hydroxy-iso-delta-4',5'-hydroxy acid form of lovastatin in the cytosol. acid catalyzed rearrangement of 6-beta-hydroxy-lovastatin-acid form, no gene assigned. PMID 7905377.
- ATP [cytosol] + H2O [cytosol] + 3'-hydroxy-iso-delta-4',5'-hydroxy acid form of lovastatin [cytosol] → ADP [cytosol] + H+ [cytosol] + Pi [cytosol] + 3'-hydroxy-iso-delta-4',5'-hydroxy acid form of lovastatin [extracellular]. release of 3-hydroxy-iso-delta-4,5-hydroxy acid form of lovastatin into bile, encoded by ABCB1.
- H2O + 6'-beta-hydroxy-methyl-simvastatin-lactone form → H+ + 6'-beta-hydroxy-methyl-simvastatin-acid form in the cytosol. conversion of 6-beta-hydroxy-methyl simvastatin lactone to acid form (EC 3.1.1.2), encoded by PON3. PMID 1976071, 9321523. Closed in the default model.
- ATP [cytosol] + H2O [cytosol] + 6'-beta-hydroxy-methyl-simvastatin-acid form [cytosol] → ADP [cytosol] + H+ [cytosol] + Pi [cytosol] + 6'-beta-hydroxy-methyl-simvastatin-acid form [extracellular]. efflux of 6-beta-hydroxy-methyl-simvastatin-acid into bile, no gene assigned. Closed in the default model.
- 6'-exomethylene-lovastatin lactone form [extracellular] ⇌ 6'-exomethylene-lovastatin lactone form [cytosol]. uptake of 6-exomethylene-lovastatin by hepatocytes, no gene assigned. PMID 16714062, 19785645.
- H2O + 6'-exomethylene-lovastatin lactone form → H+ + 6'-exomethylene-lovastatin-acid form in the cytosol. conversion of lactone form of 6-exomethylene-lovastatin to acid form (EC 3.1.1.2), encoded by PON3. PMID 9929499, 15772423, 1929403.
- ATP [cytosol] + H2O [cytosol] + 6'-exomethylene-lovastatin-acid form [cytosol] → ADP [cytosol] + H+ [cytosol] + Pi [cytosol] + 6'-exomethylene-lovastatin-acid form [extracellular]. release of 6-exomethylene-lovastatin-acid form into bile, encoded by ABCB1.
- 6-hydroxy-fluvastatin-glucuronide [cytosol] → 6-hydroxy-fluvastatin-glucuronide [extracellular]. exit of 6-hydroxy-fluvastatin-glucuronide into hepatic vein for excretion in urine, no gene assigned. PMID 8104114, 11368292. Closed in the default model.
- ATP [cytosol] + H2O [cytosol] + 6-hydroxy-fluvastatin [cytosol] → ADP [cytosol] + H+ [cytosol] + Pi [cytosol] + 6-hydroxy-fluvastatin [extracellular]. efflux of 6-hydroxy-fluvastatin into bile for excretion into faeces, no gene assigned. Closed in the default model.
- H+ + NADPH + O2 + 3-alpha-iso-pravastatin → H2O + NADP+ + 7-hydroxy-3-alpha-iso-pravastatin in the endoplasmic reticulum. oxidation of 3-alpha-iso-pravastatin to 7-hydroxy-3-alpha-iso-pravastatin in hepatocytes (EC 1.14.13.-), encoded by CYP3A4. PMID 9929499, 1680649, 9804052, 11192474. Closed in the default model.
- 7-hydroxy-3-alpha-iso-pravastatin [endoplasmic reticulum] → 7-hydroxy-3-alpha-iso-pravastatin [cytosol]. 7HPVSitr, no gene assigned. Closed in the default model.
- ATP [cytosol] + H2O [cytosol] + 7-hydroxy-3-alpha-iso-pravastatin [cytosol] → ADP [cytosol] + H+ [cytosol] + Pi [cytosol] + 7-hydroxy-3-alpha-iso-pravastatin [extracellular]. efflux of 7-hydroxy-3-alpha-iso-pravastatin into bile, encoded by ABCC2 or ABCB11 or ABCG2. PMID 16714062, 17177112. Closed in the default model.
- 7-hydroxy-3-alpha-iso-pravastatin [cytosol] → 7-hydroxy-3-alpha-iso-pravastatin [extracellular]. exit of 7-hydroxy-3-alpha-iso-pravastatin into hepatic vein, no gene assigned. PMID 1680649, 11192473, 9804052, 16714062, 18563955. Closed in the default model.
- H+ [extracellular] + allopurinol [extracellular] → H+ [cytosol] + allopurinol [cytosol]. uptake of allopurinol by the enterocytes, encoded by SLC28A3. PMID 17655371. Closed in the default model.
- H2O + O2 + allopurinol → H2O2 + oxypurinol in the cytosol. oxidation of allopurinol to oxypurinol in hepatocytes (EC 1.17.3.2, 1.2.3.1), encoded by AOX1 or XDH. PMID 17655371.
- oxypurinol + udp-ribose → H+ + UDP + oxypurinol-1-riboside in the cytosol. conjugation of oxypurinol to oxypurinol-1-riboside, no gene assigned. PMID 17655371. Closed in the default model.
- oxypurinol-1-riboside [cytosol] → oxypurinol-1-riboside [extracellular]. release of oxypurinol-1-riboside into hepatic vein, no gene assigned. PMID 17655371. Closed in the default model.
- oxypurinol + udp-ribose → H+ + UDP + oxypurinol-7-riboside in the cytosol. conjugation of oxypurinol to oxypurinol-7-riboside, no gene assigned. PMID 17655371. Closed in the default model.
- oxypurinol-7-riboside [cytosol] → oxypurinol-7-riboside [extracellular]. release of oxypurinol-7-riboside into hepatic vein, no gene assigned. PMID 17655371. Closed in the default model.
- oxypurinol [extracellular] ⇌ oxypurinol [cytosol]. uptake of oxypurinol by hepatocytes, encoded by SLC22A7. PMID 17655371.
- H+ [cytosol] + oxypurinol [cytosol] → H+ [extracellular] + oxypurinol [extracellular]. release of oxypurinol into portal blood, no gene assigned. PMID 17655371. Closed in the default model.
- allopurinol [extracellular] ⇌ allopurinol [cytosol]. uptake of allopurinol by the hepatocytes, encoded by SLC22A7. PMID 17655371.
- Na+ [extracellular] + allopurinol [extracellular] → Na+ [cytosol] + allopurinol [cytosol]. uptake of allopurinol by the enterocytes, encoded by SLC28A2 or SLC28A1 or SLC28A3. PMID 14625347, 17722647. Closed in the default model.
- AM1Ac (cyclosporine) [cytosol] → AM1Ac (cyclosporine) [extracellular]. efflux of AM1Ac-cyclosporine into hepatic vein, no gene assigned. PMID 1788988, 8361996, 8595701, 3276417. Closed in the default model.
- ATP [cytosol] + H2O [cytosol] + AM1c-glucuronide (cyclosporine) [cytosol] → ADP [cytosol] + H+ [cytosol] + Pi [cytosol] + AM1c-glucuronide (cyclosporine) [extracellular]. efflux of AM1c-glucuronide into bile, no gene assigned. PMID 8361996, 8595701, 3276417, 1788988. Closed in the default model.
- S-carboxy ibuprofen glucuronide [cytosol] → S-carboxy ibuprofen glucuronide [extracellular]. release of S-carboxy ibuprofen glucuronide into hepatic vein, no gene assigned. PMID 9515184. Closed in the default model.
- H+ + H2O + SAH + cerivastatin-M31 → SAM + cerivastatin-M23 in the cytosol. de-lactonization of cerivastatin-M31 to cerivastatin-M23 in hepatocytes, no gene assigned. PMID 9172950, 11950779, 15801541. Closed in the default model.
- ATP [cytosol] + H2O [cytosol] + cerivastatin-M23 [cytosol] → ADP [cytosol] + H+ [cytosol] + Pi [cytosol] + cerivastatin-M23 [extracellular]. efflux of cerivastatin-M23 into bile, encoded by ABCG2. Closed in the default model.
- cerivastatin-M23 [cytosol] → cerivastatin-M23 [extracellular]. exit of cerivastatin-M23 into hepatic vein, no gene assigned. PMID 10976657. Closed in the default model.
- deoxy-fluvastatin-dinor [cytosol] ⇌ deoxy-fluvastatin-dinor [extracellular]. exit of deoxy-fluvastatin-dinor into hepatic vein for excretion in urine, no gene assigned. PMID 8104114, 11368292.
- ATP [cytosol] + H2O [cytosol] + N-desisopropyl-fluvastatin [cytosol] → ADP [cytosol] + H+ [cytosol] + Pi [cytosol] + N-desisopropyl-fluvastatin [extracellular]. efflux of N-desisopropyl-fluvastatin into bile for excretion into faeces, no gene assigned. Closed in the default model.
- ATP [cytosol] + H2O [cytosol] + 31-O-Desmethyl,19-Hydroxy,37, 39-Epoxy-tacrolimus [cytosol] → ADP [cytosol] + H+ [cytosol] + Pi [cytosol] + 31-O-Desmethyl,19-Hydroxy,37, 39-Epoxy-tacrolimus [extracellular]. efflux of 31-O-Desmethyl,19-Hydroxy,37, 39-Epoxy-tacrolimus into bile, no gene assigned. PMID 10348790, 17965516, 12190331, 7534100. Closed in the default model.
- 31-O-Desmethyl,19-Hydroxy,37, 39-Epoxy-tacrolimus [cytosol] → 31-O-Desmethyl,19-Hydroxy,37, 39-Epoxy-tacrolimus [extracellular]. exit of 31-O-Desmethyl,19-Hydroxy,37, 39-Epoxy-tacrolimus into hepatic vein, no gene assigned. PMID 10348790, 17965516, 12190331, 7534100. Closed in the default model.
- des-isopropyl-dihydro-fluvastatin-tetranor-glucuronide [cytosol] → des-isopropyl-dihydro-fluvastatin-tetranor-glucuronide [extracellular]. exit of des-isopropyl-dihydro-fluvastatin-tetranor-glucuronide into hepatic vein for excretion in urine, no gene assigned. PMID 8104114, 11368292. Closed in the default model.
- des-isopropyl-dihydro-fluvastatin-tetranor [cytosol] → des-isopropyl-dihydro-fluvastatin-tetranor [extracellular]. exit of des-isopropyl-dihydro-fluvastatin-tetranor into hepatic vein for excretion in urine, no gene assigned. PMID 8104114, 11368292. Closed in the default model.
- ATP [cytosol] + H2O [cytosol] + glucuronide-conjugate of 3-methoxy-acetaminophen [cytosol] → ADP [cytosol] + H+ [cytosol] + Pi [cytosol] + glucuronide-conjugate of 3-methoxy-acetaminophen [extracellular]. efflux of glucuronide-conjugate of 3-methoxy-acetaminophen into hepatic vein, no gene assigned. PMID 1026559, 11215692. Closed in the default model.
- ATP [cytosol] + H2O [cytosol] + glucuronide-thiomethyl-acetaminophen conjugate [cytosol] → ADP [cytosol] + H+ [cytosol] + Pi [cytosol] + glucuronide-thiomethyl-acetaminophen conjugate [extracellular]. efflux of glucuronide-thiomethyl-acetaminophen conjugate into hepatic vein, no gene assigned. PMID 1026559, 11215692. Closed in the default model.
- urate [cytosol] + ibuprofen-R [extracellular] ⇌ urate [extracellular] + ibuprofen-R [cytosol]. uptake of ibuprofen-R into hepatocytes, no gene assigned. PMID 9918568, 21389119, 10462545, 18309312, 12883891.
- ATP + CoA + ibuprofen-R → AMP + PPi + ibuprofen-CoA-R form in the cytosol. thioesterification of ibuprofen_R in hepatocytes (EC 6.2.1.3), encoded by ACSL1. PMID 10725307, 1859831, 8381432, 18988084.
- ibuprofen-CoA-R form ⇌ ibuprofen-CoA-S form in the cytosol. chiral conversion of R to S form of iburpofen in hepatocytes (EC 5.1.99.4), encoded by AMACR. PMID 8381432, 19949916.
- H2O + ibuprofen-CoA-S form → CoA + H+ + ibuprofen-S in the cytosol. hydrolysis of ibuprofen-CoA in hepatocytes (EC 3.1.2.2, 3.1.2.27, 3.1.2.-), encoded by ACOT8 or ACOT2 or ACOT11 or ACOT4. PMID 9299485.
- ATP [cytosol] + H2O [cytosol] + ibuprofen-S [cytosol] → ADP [cytosol] + H+ [cytosol] + Pi [cytosol] + ibuprofen-S [extracellular]. biliary excretion of ibuprofen from hepatocytes, no gene assigned. PMID 20032540. Closed in the default model.
- urate [cytosol] + ibuprofen-S [extracellular] → urate [extracellular] + ibuprofen-S [cytosol]. uptake of ibuprofen-S into hepatocytes, no gene assigned. PMID 9918568, 21389119, 10462545, 18309312, 12883891. Closed in the default model.
- ibuprofen-S [extracellular] ⇌ ibuprofen-S [cytosol]. passive diffusion of ibuprofen_S, no gene assigned. PMID 20726987.
- ibuprofen-S [cytosol] → ibuprofen-S [endoplasmic reticulum]. IBUP_Sitr, no gene assigned. Closed in the default model.
- UDP-glucuronate + ibuprofen-S → UDP + ibuprofen acyl glucuronide in the endoplasmic reticulum. glucuronidation of ibuprofen in hepatocytes (EC 2.4.1.17), encoded by UGT2B7 or UGT1A9 or UGT1A3. PMID 21862693, 11154740, 10836148, 20926620. Closed in the default model.
- ibuprofen acyl glucuronide [endoplasmic reticulum] → ibuprofen acyl glucuronide [cytosol]. IBUPGLUCitr, no gene assigned. Closed in the default model.
- ATP [cytosol] + H2O [cytosol] + ibuprofen acyl glucuronide [cytosol] → ADP [cytosol] + H+ [cytosol] + Pi [cytosol] + ibuprofen acyl glucuronide [extracellular]. release of iboprofen acyl glucuronides into the portal blood, no gene assigned. PMID 19889793. Closed in the default model.
- ibuprofen acyl glucuronide [extracellular] → ibuprofen acyl glucuronide [cytosol]. uptake of ibuprofen acyl glucuronide into hepatocytes, no gene assigned. Closed in the default model.
- H+ + NADPH + O2 + ibuprofen-S → H2O + NADP+ + 1-hydroxy S-ibuprofen in the endoplasmic reticulum. oxidation of S-ibuprofen to 1-hydroxy ibuprofen (EC 1.14.13.-), encoded by CYP2C9. PMID 12296989. Closed in the default model.
- UDP-glucuronate + 1-hydroxy S-ibuprofen → UDP + 1-hydroxy S-ibuprofen-glucuronide in the endoplasmic reticulum. glucuronidation of 1-hydroxy ibuprofen (EC 2.4.1.17), encoded by UGT2B7 or UGT1A9 or UGT1A3. PMID 9515184. Closed in the default model.
- 1-hydroxy S-ibuprofen-glucuronide [endoplasmic reticulum] → 1-hydroxy S-ibuprofen-glucuronide [cytosol]. 1HIBUPGLUitr, no gene assigned. Closed in the default model.
- 1-hydroxy S-ibuprofen-glucuronide [cytosol] → 1-hydroxy S-ibuprofen-glucuronide [extracellular]. release of 1-hydroxy S-ibuprofen-glucuronide into hepatic vein, no gene assigned. PMID 9515184. Closed in the default model.
- 1-hydroxy S-ibuprofen [endoplasmic reticulum] → 1-hydroxy S-ibuprofen [cytosol]. 1HIBUP_Sitr, no gene assigned. Closed in the default model.
- 1-hydroxy S-ibuprofen [cytosol] → 1-hydroxy S-ibuprofen [extracellular]. release of 1-hydroxy-ibuprofen into hepatic vein, no gene assigned. PMID 9515184. Closed in the default model.
- H+ + NADPH + O2 + ibuprofen-S → H2O + NADP+ + 2-hydroxy-S-ibuprofen in the endoplasmic reticulum. oxidation of S-ibuprofen to 2-hydroxy-ibuprofen in heaptocytes (EC 1.14.13.-, 1.14.14.1), encoded by CYP2C9 or CYP2C8 or CYP3A4 or CYP2C19. PMID 9296349, 12296989, 18787056. Closed in the default model.
- UDP-glucuronate + 2-hydroxy-S-ibuprofen → UDP + 2-hydroxy S-ibuprofen-glucuronide in the endoplasmic reticulum. glucuronidation of S-2-hydroxy ibuprofen (EC 2.4.1.17), encoded by UGT2B7 or UGT1A9 or UGT1A3. PMID 9515184. Closed in the default model.
- 2-hydroxy S-ibuprofen-glucuronide [endoplasmic reticulum] → 2-hydroxy S-ibuprofen-glucuronide [cytosol]. 2HIBUPGLUC_Sitr, no gene assigned. Closed in the default model.
- 2-hydroxy S-ibuprofen-glucuronide [cytosol] → 2-hydroxy S-ibuprofen-glucuronide [extracellular]. release of 2-hydroxy S-ibuprofen-glucuronide into hepatic vein, no gene assigned. PMID 9515184. Closed in the default model.
- 2-hydroxy-S-ibuprofen [endoplasmic reticulum] → 2-hydroxy-S-ibuprofen [cytosol]. 2HIBUP_Sitr, no gene assigned. Closed in the default model.
- 2-hydroxy-S-ibuprofen [cytosol] → 2-hydroxy-S-ibuprofen [extracellular]. release of S-2-hydroxy-ibuprofen into hepatic vein, no gene assigned. PMID 9515184. Closed in the default model.
- H+ + NADPH + O2 + ibuprofen-S → H2O + NADP+ + 3-hydroxy S-ibuprofen in the endoplasmic reticulum. oxidation of S-ibuprofen to 3-hydroxy-ibuprofen in heaptocytes (EC 1.14.13.-, 1.14.14.1), encoded by CYP2C9 or CYP2C8 or CYP3A4 or CYP2C19. PMID 9296349, 18787056. Closed in the default model.
- UDP-glucuronate + 3-hydroxy S-ibuprofen → UDP + 3-hydroxy S-ibuprofen-glucuronide in the endoplasmic reticulum. glucuronidation of S-3-hydroxy ibuprofen (EC 2.4.1.17), encoded by UGT2B7 or UGT1A9 or UGT1A3. PMID 9515184. Closed in the default model.
- 3-hydroxy S-ibuprofen-glucuronide [endoplasmic reticulum] → 3-hydroxy S-ibuprofen-glucuronide [cytosol]. 3HIBUPGLUC_Sitr, no gene assigned. Closed in the default model.
- 3-hydroxy S-ibuprofen-glucuronide [cytosol] → 3-hydroxy S-ibuprofen-glucuronide [extracellular]. release of 3-hydroxy S-ibuprofen-glucuronide into hepatic vein, no gene assigned. PMID 9515184. Closed in the default model.
- 3-hydroxy S-ibuprofen [endoplasmic reticulum] → 3-hydroxy S-ibuprofen [cytosol]. 3HIBUP_Sitr, no gene assigned. Closed in the default model.
- 3-hydroxy S-ibuprofen [cytosol] → 3-hydroxy S-ibuprofen [extracellular]. release of S-3-hydroxy-ibuprofen into hepatic vein, no gene assigned. PMID 9515184. Closed in the default model.
- O2 + 3-hydroxy S-ibuprofen → H+ + H2O + S-carboxy ibuprofen in the cytosol. oxidation of S-3-hydroxy ibuprofen to S-carboxy ibuprofen (EC 1.14.13.-), encoded by CYP2C9. PMID 9515184, 12296989, 9296349. Closed in the default model.
- S-carboxy ibuprofen [cytosol] → S-carboxy ibuprofen [extracellular]. release of S-carboxy ibuprofen into hepatic vein, no gene assigned. PMID 9515184. Closed in the default model.
- S-carboxy ibuprofen [cytosol] → S-carboxy ibuprofen [endoplasmic reticulum]. CARIBUP_Sitr, no gene assigned. Closed in the default model.
- UDP-glucuronate + S-carboxy ibuprofen → UDP + S-carboxy ibuprofen glucuronide in the endoplasmic reticulum. glucuronidation of S-carboxy ibuprofen (EC 2.4.1.17), encoded by UGT2B7 or UGT1A9 or UGT1A3. PMID 9515184. Closed in the default model.
- taurine + ibuprofen-CoA-S form → CoA + H+ + taurine conjugate of S-ibuprofen in the cytosol. taurine conjugation of S-ibuprofen, no gene assigned. Closed in the default model.
- taurine conjugate of S-ibuprofen [cytosol] → taurine conjugate of S-ibuprofen [extracellular]. release of taurine conjugate of S-ibuprofen into hepatic vein, no gene assigned. PMID 9515184. Closed in the default model.
- ibuprofen-R [cytosol] → ibuprofen-R [endoplasmic reticulum]. IBUP_Ritr, no gene assigned. Closed in the default model.
- H+ + NADPH + O2 + ibuprofen-R → H2O + NADP+ + 2-hydroxy-R-ibuprofen in the endoplasmic reticulum. oxidation of R-ibuprofen to 2-hydroxy-ibuprofen in heaptocytes (EC 1.14.13.-, 1.14.14.1), encoded by CYP2C9 or CYP2C8 or CYP3A4 or CYP2C19. PMID 9296349, 18787056. Closed in the default model.
- 2-hydroxy-R-ibuprofen [endoplasmic reticulum] → 2-hydroxy-R-ibuprofen [cytosol]. 2HIBUP_Ritr, no gene assigned. Closed in the default model.
- 2-hydroxy-R-ibuprofen [cytosol] → 2-hydroxy-R-ibuprofen [extracellular]. release of R-2-hydroxy-ibuprofen into hepatic vein, no gene assigned. PMID 9515184. Closed in the default model.
- H+ + NADPH + O2 + ibuprofen-R → H2O + NADP+ + 3-hydroxy R-ibuprofen in the endoplasmic reticulum. oxidation of R-ibuprofen to 3-hydroxy-ibuprofen in heaptocytes (EC 1.14.13.-, 1.14.14.1), encoded by CYP2C9 or CYP2C8 or CYP3A4 or CYP2C19. PMID 9296349, 18787056. Closed in the default model.
- 3-hydroxy R-ibuprofen [endoplasmic reticulum] → 3-hydroxy R-ibuprofen [cytosol]. 3HIBUP_Ritr, no gene assigned. Closed in the default model.
- 3-hydroxy R-ibuprofen [cytosol] → 3-hydroxy R-ibuprofen [extracellular]. release of R-3-hydroxy-ibuprofen into hepatic vein, no gene assigned. PMID 9515184. Closed in the default model.
- O2 + 3-hydroxy R-ibuprofen → H+ + H2O + R-carboxy ibuprofen in the cytosol. oxidation of R-3-hydroxy ibuprofen to R-carboxy ibuprofen (EC 1.14.13.-), encoded by CYP2C9. PMID 9515184, 12296989, 9296349. Closed in the default model.
- R-carboxy ibuprofen [cytosol] → R-carboxy ibuprofen [extracellular]. release of R-carboxy ibuprofen into hepatic vein, no gene assigned. PMID 9515184. Closed in the default model.
- ibuprofen-R [extracellular] → ibuprofen-R [cytosol]. passive diffusion of ibuprofen_R, no gene assigned. PMID 20726987. Closed in the default model.
- Losartan-E3174/ losartan-M6 [extracellular] → Losartan-E3174/ losartan-M6 [cytosol]. uptake of Losartan-E3174 into hepatocytes via diffusion, no gene assigned. PMID 16029066. Closed in the default model.
- Losartan-N1-glucuronide [cytosol] → Losartan-N1-glucuronide [extracellular]. efflux of Losartan-N1-glucuronide into hepatic vein, no gene assigned. PMID 9918907, 16029066, 9518174, 1352222. Closed in the default model.
- Losartan-M1 [cytosol] → Losartan-M1 [extracellular]. efflux of Losartan-M1 into hepatic vein, no gene assigned. PMID 9918907, 16029066, 9518174, 1352222. Closed in the default model.
- Losartan-M2 [cytosol] → Losartan-M2 [extracellular]. efflux of Losartan-M2 into hepatic vein, no gene assigned. PMID 9918907, 16029066, 9518174, 1352222. Closed in the default model.
- Losartan-M4 (glucuronide derivative) [cytosol] → Losartan-M4 (glucuronide derivative) [extracellular]. efflux of Losartan-M4 (glucuronide derivative) into hepatic vein, no gene assigned. PMID 9918907, 16029066, 9518174, 1352222. Closed in the default model.
- Losartan-M5 [cytosol] → Losartan-M5 [extracellular]. efflux of Losartan-M5 into hepatic vein, no gene assigned. PMID 9918907, 16029066, 9518174, 1352222. Closed in the default model.
- Losartan-N2-glucuronide / Losartan-M7 [extracellular] → Losartan-N2-glucuronide / Losartan-M7 [cytosol]. uptake of Losartan-N2-glucuronide / Losartan-M7 into hepatocytes via diffusion, no gene assigned. PMID 16029066. Closed in the default model.
- ATP [cytosol] + H2O [cytosol] + N-desmethyl-rosuvastatin [cytosol] → ADP [cytosol] + H+ [cytosol] + Pi [cytosol] + N-desmethyl-rosuvastatin [extracellular]. efflux of N-desmethyl-rosuvastatin into bile, encoded by ABCG2. Closed in the default model.
- NADP+ + nifedipine → H+ + NADPH + Nitropyridine metabolite of nifedipine in the cytosol. oxidation of nifepine to nitropyridine metabolite in hepatocytes, no gene assigned. PMID 3203042, 12814972, 3609112. Closed in the default model.
- Nitropyridine metabolite of nifedipine [cytosol] → Nitropyridine metabolite of nifedipine [extracellular]. exit of nitropyridine metabolite of nifedipine into portal vein, no gene assigned. PMID 3203042. Closed in the default model.
- Nitropyridine metabolite of nifedipine [cytosol] → Nitropyridine metabolite of nifedipine [endoplasmic reticulum]. NFDNPYitr, no gene assigned. Closed in the default model.
- SAH + Nitropyridine metabolite of nifedipine → SAM + acid metabolite of nifedipine in the endoplasmic reticulum. demethylation of nitropyridine metabolite of nifedipine in hepatocytes, no gene assigned. PMID 3203042, 12814972, 3609112. Closed in the default model.
- H+ + NADPH + O2 + acid metabolite of nifedipine → H2O + NADP+ + hydroxy metabolite of nifedipine in the endoplasmic reticulum. oxidation of acid metabolite of nifedipine in hepatocytes (EC 1.14.13.-, 1.14.14.1), encoded by CYP3A5 or CYP3A4. PMID 3203042, 12814972, 3609112. Closed in the default model.
- hydroxy metabolite of nifedipine [endoplasmic reticulum] → hydroxy metabolite of nifedipine [cytosol]. NFDOHitr, no gene assigned. Closed in the default model.
- H+ + hydroxy metabolite of nifedipine → H2O + lactone form of nifedipine in the cytosol. lactonization of hydroxy metabolite of nifedipine in hepatocytes, no gene assigned. PMID 3203042, 12814972, 3609112. Closed in the default model.
- lactone form of nifedipine [cytosol] → lactone form of nifedipine [extracellular]. exit of lactone form of nifedipine into portal vein, no gene assigned. PMID 3203042. Closed in the default model.
- hydroxy metabolite of nifedipine [cytosol] → hydroxy metabolite of nifedipine [extracellular]. exit of hydroxy metabolite of nifedipine into portal vein, no gene assigned. PMID 3203042. Closed in the default model.
- acid metabolite of nifedipine [endoplasmic reticulum] → acid metabolite of nifedipine [cytosol]. NFDACitr, no gene assigned. Closed in the default model.
- acid metabolite of nifedipine [cytosol] → acid metabolite of nifedipine [extracellular]. exit of acid metabolite of nifedipine into portal vein, no gene assigned. PMID 3203042. Closed in the default model.
- ATP [cytosol] + H2O [cytosol] + pitavastatin-M3 [cytosol] → ADP [cytosol] + H+ [cytosol] + Pi [cytosol] + pitavastatin-M3 [extracellular]. efflux of pitavastatin-M3 into bile, encoded by ABCG2. Closed in the default model.
- ATP [cytosol] + H2O [cytosol] + rosuvastatin-5S-lactone [cytosol] → ADP [cytosol] + H+ [cytosol] + Pi [cytosol] + rosuvastatin-5S-lactone [extracellular]. efflux of rosuvastatin-5S-lactone into bile, encoded by ABCG2. Closed in the default model.
- 2 H2O + rosuvastatin-5S-lactone → 2 H+ + rosuvastatin in the cytosol. conversion of lactone to open acid form of rosuvastatin (EC 3.1.1.81), encoded by PON3. PMID 14693307, 11256847, 22108655, 11950779, 15801541. Closed in the default model.
- ATP [cytosol] + H2O [cytosol] + rosuvastatin [cytosol] → ADP [cytosol] + H+ [cytosol] + Pi [cytosol] + rosuvastatin [extracellular]. efflux of rosuvastatin by BCRP from the enterocytes into lumen, encoded by ABCG2. Closed in the default model.
- HCO3- [cytosol] + rosuvastatin [extracellular] → HCO3- [extracellular] + rosuvastatin [cytosol]. uptake of rosuvastatin by enterocytes, encoded by SLCO1A2 or SLCO2B1. Closed in the default model.
- rosuvastatin [cytosol] → rosuvastatin [extracellular]. exit of rosuvastatin into hepatic vein, no gene assigned. PMID 11256847, 14693307. Closed in the default model.
- rosuvastatin [cytosol] → rosuvastatin [endoplasmic reticulum]. RSVitr, no gene assigned. Closed in the default model.
- H+ + NADPH + O2 + 2 SAH + rosuvastatin → H2O2 + NADP+ + 2 SAM + N-desmethyl-rosuvastatin in the endoplasmic reticulum. demethylation of rosuvastatin in hepatocytes (EC 1.14.13.-), encoded by CYP2C9 or CYP2C19. PMID 14693307, 11256847, 22108655. Closed in the default model.
- 2 UDP-glucuronate + rosuvastatin → 2 UDP + rosuvastatin-glucuronide in the endoplasmic reticulum. glucuronidation of rosuvastatin in hepatocytes, no gene assigned. PMID 14693307, 11256847, 22108655. Closed in the default model.
- rosuvastatin-glucuronide → 2 glucuronate + rosuvastatin-5S-lactone in the endoplasmic reticulum. spontaneous conversion to rosuvastatin-5S-lactone in hepatocytes, no gene assigned. PMID 14693307, 11256847, 22108655, 11950779, 15801541. Closed in the default model.
- 2 H2O + rosuvastatin-glucuronide → 2 glucuronate + 2 H+ + rosuvastatin in the endoplasmic reticulum. beta-glucuronidase of rosuvastatin-glucuronide in hepatocytes, no gene assigned. PMID 14693307, 11256847, 22108655, 11950779, 15801541. Closed in the default model.
- ATP [cytosol] + H2O [cytosol] + thiomethyl-sulphoxide-acetaminophen-glucuronide [cytosol] → ADP [cytosol] + H+ [cytosol] + Pi [cytosol] + thiomethyl-sulphoxide-acetaminophen-glucuronide [extracellular]. efflux of thiomethyl-sulphoxide-acetaminophen-glucuronide into hepatic vein, no gene assigned. PMID 1026559, 11215692. Closed in the default model.
- 3'-S-hydroxy-pravastatin-CoA [mitochondria] ⇌ 3'-S-hydroxy-pravastatin-CoA [cytosol]. 3HPVSCOAitm, no gene assigned.
- 3'-S-hydroxy-pravastatin-CoA [cytosol] ⇌ 3'-S-hydroxy-pravastatin-CoA [peroxisome]. 3HPVSCOAitx, no gene assigned.
- 2 CoA + 2 H2O + 2 NAD+ + O2 + 3'-S-hydroxy-pravastatin-CoA → 2 acetyl-CoA + 2 H+ + 2 H2O2 + 2 NADH + 3'-S-hydroxy-pravastatin-tetranor-CoA in the peroxisome. beta oxidation of 3-S-hydroxy-pravastatin-CoA to tetranor-CoA in hepatocytes, peroxisomes (EC 1.3.3.6, 4.2.1.17, 1.1.1.35, 2.3.1.16), encoded by ACAA1 or EHHADH or HSD17B4 or ACOX1. PMID 1680649.
- 3-alpha-iso-pravastatin [endoplasmic reticulum] → 3-alpha-iso-pravastatin [cytosol]. 3ISPVSitr, no gene assigned. Closed in the default model.
- ATP [cytosol] + H2O [cytosol] + 3-alpha-iso-pravastatin [cytosol] → ADP [cytosol] + H+ [cytosol] + Pi [cytosol] + 3-alpha-iso-pravastatin [extracellular]. efflux of 3-alpha-iso-pravastatin into bile, encoded by ABCC2 or ABCB11 or ABCG2. PMID 16714062, 17177112. Closed in the default model.
- HCO3- [cytosol] + 3-alpha-iso-pravastatin [extracellular] → HCO3- [extracellular] + 3-alpha-iso-pravastatin [cytosol]. uptake of 3-alpha-iso-pravastatin by hepatocytes, encoded by SLCO1B1 or SLCO2B1. PMID 17177112. Closed in the default model.
- 3-alpha-iso-pravastatin [cytosol] → 3-alpha-iso-pravastatin [extracellular]. 3-alpha-iso-pravastatin exit into portal blood, no gene assigned. PMID 11192473. Closed in the default model.
- 3-hydroxy-acetaminophen [cytosol] → 3-hydroxy-acetaminophen [endoplasmic reticulum]. 3OHACMPitr, no gene assigned. Closed in the default model.
- 5-hydroxy-fluvastatin-glucuronide [cytosol] → 5-hydroxy-fluvastatin-glucuronide [endoplasmic reticulum]. 5OHFVSGLUitr, no gene assigned. Closed in the default model.